Pyruvate metabolism in Pantoea agglomerans 299R
Subsystem of AGORA2 Pantoea agglomerans 299R, a genome-scale metabolic model of Pantoea agglomerans 299R, version 2.01. It holds 24 reactions and 32 genes.
Reactions are grouped by the subsystem they have in other AGORA2 strains.

1. aldehyde dehydrogenase (aminoacetaldehyde, nad[c]) (AACGLYDH), EC 1.2.1.3
   Aminoacetaldehyde + H2O + NAD+ ⇌ Glycine + 2 H+ + NADH  (cytoplasm)
   Genes: F385_RS15010 or F385_RS12250
   MetaNetX MNXR27865

2. acetoin dehydrogenase (ACTD), EC 1.1.1.5
   (R)-Acetoin + NAD+ → Diacetyl + H+ + NADH  (cytoplasm)
   Genes: F385_RS07465
   MetaNetX MNXR15024

3. 2-Oxogluterate synthase (AKGS), EC 1.2.4.2, 1.8.1.4, 2.3.1.61
   CO2 + NADH + Succinyl-CoA → 2-Oxoglutarate + CoA + NAD+  (cytoplasm)
   Genes: F385_RS14635 or F385_RS14630
   MetaNetX MNXR595

4. alcohol dehydrogenase (glycerol) (ALCD19), EC 1.1.1.1
   D-Glyceraldehyde + H+ + NADH ⇌ Glycerol + NAD+  (cytoplasm)
   Genes: F385_RS18785 or F385_RS13100 or F385_RS16635 or F385_RS19505 or F385_RS21265 or F385_RS07180 or F385_RS16965
   MetaNetX MNXR68334

5. Lactaldehyde Dehydrogenase (LCADi), EC 1.2.1.22
   H2O + (S)-lactaldehyde + NAD+ → 2 H+ + L-lactate + NADH  (cytoplasm)
   Genes: F385_RS16040
   Rhea 14280; KEGG R01446; MetaNetX MNXR101018

6. L-Lactate dehydrogenase, irreversible (L_LACD)
   2 Ferricytochrome c + L-lactate → 2 Ferrocytochrome C + 2 H+ + Pyruvate  (cytoplasm)
   Genes: F385_RS05225

7. D-Lactate Dehydrogenase (LDH_D), EC 1.1.1.28
   D-lactate + NAD+ ⇌ H+ + NADH + Pyruvate  (cytoplasm)
   Genes: F385_RS16210 or F385_RS10870
   Rhea 16372; KEGG R00704; MetaNetX MNXR101037

8. pyruvate formate lyase (PFL), EC 2.3.1.54
   CoA + Pyruvate → Acetyl-CoA + Formate  (cytoplasm)
   Genes: F385_RS01495 or F385_RS03360 or F385_RS03355
   MetaNetX MNXR4175

9. acetaldehyde dehydrogenase (acetylating) (ACALD), EC 1.2.1.10
   Acetaldehyde + CoA + NAD+ ⇌ Acetyl-CoA + H+ + NADH  (cytoplasm)
   Genes: F385_RS16635
   MetaNetX MNXR353

10. Acetyl-CoA:carbon-dioxide ligase (ADP-forming) (ACCOACL), EC 6.4.1.2
   Acetyl-CoA + Carboxybiotin-carboxyl-carrier protein → Holocarboxylase (biotin covalent bound to Lys residue of apoC) + Malonyl-CoA  (cytoplasm)
   Genes: F385_RS17675 and F385_RS12995
   MetaNetX MNXR48676

11. phosphotransacetylase (PTAr), EC 2.3.1.8
   Acetyl-CoA + phosphate ⇌ Acetyl phosphate + CoA  (cytoplasm)
   Genes: F385_RS17610
   MetaNetX MNXR4502

12. acetate kinase (ACKr), EC 2.7.2.1
   Acetate + ATP ⇌ Acetyl phosphate + ADP  (cytoplasm)
   Genes: F385_RS17605
   MetaNetX MNXR390

13. acylphosphatase (2) (ACYP_2), EC 3.6.1.7
   Acetyl phosphate + H2O → Acetate + H+ + phosphate  (cytoplasm)
   Genes: F385_RS05040
   MetaNetX MNXR461

14. pyruvate oxidase (POX), EC 1.2.2.2
   H2O + Pyruvate + Ubiquinone-8 → Acetate + CO2 + Ubiquinol-8  (cytoplasm)
   Genes: F385_RS03270
   MetaNetX MNXR55841

15. pyruvate decarboxylase (PYRDC), EC 4.1.1.1
   H+ + Pyruvate → Acetaldehyde + CO2  (cytoplasm)
   Genes: F385_RS02220
   MetaNetX MNXR4550

16. pyruvate oxidase (PYROX), EC 1.2.3.3
   H+ + O2 + phosphate + Pyruvate → Acetyl phosphate + CO2 + Hydrogen peroxide  (cytoplasm)
   Genes: F385_RS12330
   MetaNetX MNXR4372

17. L-Lactate dehydrogenase (ubiquinone) (L_LACD2), EC 1.1.2.3
   L-lactate + Ubiquinone-8 → Pyruvate + Ubiquinol-8  (cytoplasm)
   Genes: F385_RS05225
   MetaNetX MNXR55668

18. L-Lactate dehydrogenase (menaquinone) (L_LACD3), EC 1.1.2.3
   L-lactate + Menaquinone 8 → Menaquinol 8 + Pyruvate  (cytoplasm)
   Genes: F385_RS05225
   MetaNetX MNXR69304

19. Methylglyoxal Synthase (MGSA), EC 4.2.3.3
   Dihydroxyacetone phosphate → methylglyoxal + phosphate  (cytoplasm)
   Genes: F385_RS05065
   Rhea 17940; KEGG R01016; MetaNetX MNXR101551

20. Lactoylglutathione Lyase (LGTHL), EC 4.4.1.5
   Reduced glutathione + methylglyoxal → (R)-S-lactoylglutathionate(1-)  (cytoplasm)
   Genes: F385_RS05915
   Rhea 19072; KEGG R02530; MetaNetX MNXR100355

21. Hydroxyacylglutathione Hydrolase (GLYOX), EC 3.1.2.6
   H2O + (R)-S-lactoylglutathionate(1-) → Reduced glutathione + H+ + D-lactate  (cytoplasm)
   Genes: F385_RS12740 or F385_RS07270
   Rhea 25248; KEGG R01736; MetaNetX MNXR100353

22. D-Lactate dehydrogenase irreversible (D_LACD), EC 1.1.2.4, 1.1.2.5
   2 Ferricytochrome c + D-lactate → 2 Ferrocytochrome C + 2 H+ + Pyruvate  (cytoplasm)
   Genes: F385_RS10870 or F385_RS16210
   MetaNetX MNXR68632

23. D-lactate dehydrogenase (LDH_D2), EC 1.1.2.4
   D-lactate + Ubiquinone-8 → Pyruvate + Ubiquinol-8  (cytoplasm)
   Genes: F385_RS10870 or F385_RS16210
   MetaNetX MNXR69308

24. phosphoenolpyruvate carboxylase, reversible (PPCr), EC 4.1.1.31
   H+ + Oxaloacetate + phosphate ⇌ CO2 + H2O + Phosphoenolpyruvate  (cytoplasm)
   Genes: F385_RS09070
   MetaNetX MNXR4381

Genes: F385_RS15010, F385_RS12250, F385_RS16635, F385_RS17675, F385_RS12995, F385_RS17605, F385_RS07465, F385_RS05040, F385_RS14635, F385_RS14630, F385_RS18785, F385_RS13100, F385_RS19505, F385_RS21265, F385_RS07180, F385_RS16965, F385_RS10870, F385_RS16210, F385_RS12740, F385_RS07270, F385_RS16040, F385_RS05915, F385_RS05225, F385_RS05065, F385_RS01495, F385_RS03360, F385_RS03355, F385_RS03270, F385_RS09070, F385_RS17610, F385_RS02220, F385_RS12330